A KEGG organism pathway
Organism: Methanosarcina sp. MTP4 (Prokaryotes > Archaea > Methanobacteriota > Methanosarcina)
Projected from a reference pathway through KEGG orthologs, so not all of it need apply to this organism.

[Reactions]
- 5-Fluoromuconolactone => 2-Maleylacetate. 5-Fluoromuconolactone + H2O <=> 2-Maleylacetate + Hydrofluoric acid (R08120, EC 3.1.1.45). Catalysed by carboxymethylenebutenolidase: MSMTP_1011.
- 4-Fluoromuconolactone => 2-Maleylacetate. 4-Fluoromuconolactone + H2O <=> 2-Maleylacetate + Hydrofluoric acid (R08121, EC 3.1.1.45). Catalysed by carboxymethylenebutenolidase: MSMTP_1011.

[Compounds on the reference map, across all species]
Catechol; 2-Maleylacetate; 2-Chlorobenzoate; 2-Fluorobenzoate; 3-Fluorobenzoate; 4-Chlorobenzoate; 4-Fluorobenzoate; 4-Fluorobenzoyl-CoA; 4-Hydroxybenzoyl-CoA; 3,5-Dibromo-4-hydroxybenzoate; Bromoxynil; 4-Chlorobenzoyl-CoA; 2,4-Dichlorobenzoate; 2,4-Dichlorobenzoyl-CoA; Fluorobenzene; 3,5-Dibromo-4-hydroxybenzamide; 2,6-Dibromophenol; 2,6-Dibromohydroquinone; 2-Bromomaleylacetate; 3-Fluorocatechol; 4-Fluorocatechol; 3-Fluoro-cis,cis-muconate; 2-Fluoro-cis,cis-muconate; 4-Fluoromuconolactone; 5-Fluoromuconolactone; 3-Fluorocyclohexadiene-cis,cis-1,2-diol-1-carboxylate; 5-Fluorocyclohexadiene-cis,cis-1,2-diol-1-carboxylate; 4-Fluorocyclohexadiene-cis,cis-1,2-diol-1-carboxylate; 6-Fluorocyclohexadiene-cis,cis-1,2-diol-1-carboxylate; 2-Fluorocyclohexadiene-cis,cis-1,2-diol-1-carboxylate; 4-Fluorocyclohexadiene-cis,cis-1,2-diol; 1-Fluorocyclohexadiene-cis,cis-1,2-diol

This pathway is Fluorobenzoate degradation - Methanosarcina sp. MTP4.
KEGG pathway metm00364
Class: Metabolism > Xenobiotics biodegradation and metabolism
